Shewanella_SEED_model (Waschina/gapseqEval): Exchange and demand reactions
Organism: an organism or community that the file does not name
64 reactions.

Boundary reactions, extracellular_0, both ways: H+; Fumarate; Succinate; Pb; PPi; Putrescine; Salicin; L-Proline; Na+; Cd2+; GLUM; D-Fructose; H2O; L-Glutamate; Ca2+; Cu2+; D-Mannitol; NH3; Maltose; Palmitate; Sucrose; Dulcose; Spermidine; L-Serine; L-Aspartate; N-Acetyl-D-glucosamine; L-Alanine; Ursin; L-Asparagine; Sorbitol; D-Alanine; Mg; D-Mannose; L-Lactate; Ornithine; Phosphate; L-Tryptophan; Sulfate; fe3; Myristic acid; Co2+; Hg2+; D-Glucose; TRHL; HYXN; H2S2O3; L-Tyrosine; O2; Choline; Uracil; ocdca; K+; L-Malate; L-Lysine; CO2; Mn2+; Zn2+; Cl-; 4-Hydroxy-benzylalcohol; Heme.
Boundary reactions, cytosol_0, both ways: 4-5-dihydroxy-2-3-pentanedione; glycogen(n-1); S-Adenosyl-4-methylthio-2-oxobutanoate; Biomass.